Metabolic pathways - Shinella sumterensis (part 3 of 8)
KEGG pathway ssum01100
Organism: Shinella sumterensis (Prokaryotes > Bacteria > Alphaproteobacteria > Shinella)
Derived from the reference map by orthology, which does not show that the pathway is active here.

Glycine cleavage system (module M00621, complete in this genome)
(1) Glycine + Lipoylprotein <=> [Protein]-S8-aminomethyldihydrolipoyllysine + CO2 (R03425, EC 1.4.4.2). Catalysed by glycine cleavage system P protein (glycine dehydrogenase): gcvP (Q9314_00265).
(2) [Protein]-S8-aminomethyldihydrolipoyllysine + Tetrahydrofolate <=> Dihydrolipoylprotein + 5,10-Methylenetetrahydrofolate + Ammonia (R04125, EC 2.1.2.10). Catalysed by glycine cleavage system T protein (aminomethyltransferase): gcvT (Q9314_00275), gcvT (Q9314_27220).
(3) Dihydrolipoylprotein <=> Lipoylprotein. Dihydrolipoylprotein + NAD+ <=> Lipoylprotein + NADH + H+ (R03815, EC 1.8.1.4). Catalysed by dihydrolipoyl dehydrogenase: lpdA.
(4) From the substrate of step 2: Glycine + Tetrahydrofolate <=> Ammonia + 5,10-Methylenetetrahydrofolate. Glycine + Tetrahydrofolate + NAD+ <=> 5,10-Methylenetetrahydrofolate + Ammonia + CO2 + NADH + H+ (R01221, EC 1.4.1.27). Catalysed by glycine cleavage system P protein (glycine dehydrogenase): gcvP; dihydrolipoyl dehydrogenase: lpdA; glycine cleavage system T protein (aminomethyltransferase): gcvT; glycine cleavage system H protein: gcvH (Q9314_00270).

Leucine biosynthesis, 2-oxoisovalerate => 2-oxoisocaproate (module M00432, complete in this genome)
(1) 3-Methyl-2-oxobutanoic acid + Acetyl-CoA <=> alpha-Isopropylmalate. alpha-Isopropylmalate + CoA <=> Acetyl-CoA + 3-Methyl-2-oxobutanoic acid + H2O (R01213, EC 2.3.3.13). Catalysed by 2-isopropylmalate synthase: cimA (Q9314_04575), leuA (Q9314_16265), leuA (Q9314_24175).
(2) alpha-Isopropylmalate => (2R,3S)-3-Isopropylmalate. alpha-Isopropylmalate <=> 2-Isopropylmaleate + H2O (R03968, EC 4.2.1.33). Catalysed by 3-isopropylmalate/(R)-2-methylmalate dehydratase large subunit: leuC (Q9314_12465); 3-isopropylmalate/(R)-2-methylmalate dehydratase small subunit: leuD (Q9314_10760). Then: (2R,3S)-3-Isopropylmalate <=> 2-Isopropylmaleate + H2O (R04001, EC 4.2.1.33). Catalysed by 3-isopropylmalate/(R)-2-methylmalate dehydratase large subunit: leuC; 3-isopropylmalate/(R)-2-methylmalate dehydratase small subunit: leuD.
(3) (2R,3S)-3-Isopropylmalate <=> 4-Methyl-2-oxopentanoate. (2R,3S)-3-Isopropylmalate + NAD+ <=> (2S)-2-Isopropyl-3-oxosuccinate + NADH + H+ (R04426, EC 1.1.1.85). Catalysed by 3-isopropylmalate dehydrogenase: leuB (Q9314_10750). Then: 4-Methyl-2-oxopentanoate + CO2 <=> (2S)-2-Isopropyl-3-oxosuccinate (R01652). Non-enzymatic.

Fatty acid biosynthesis, initiation (module M00082, complete in this genome)
(1) Acetyl-CoA <=> Malonyl-CoA. ATP + Acetyl-CoA + HCO3- <=> ADP + Orthophosphate + Malonyl-CoA (R00742, EC 6.4.1.2). Catalysed by acetyl-CoA carboxylase, biotin carboxylase subunit: accC (Q9314_03365), Q9314_26420; acetyl-CoA carboxylase carboxyl transferase subunit alpha: Q9314_13300; acetyl-CoA carboxylase carboxyl transferase subunit beta: accD (Q9314_10450); acetyl-CoA carboxylase biotin carboxyl carrier protein: accB (Q9314_03360), Q9314_26415; acetyl-CoA/propionyl-CoA/long-chain acyl-CoA carboxylase, biotin carboxylase, biotin carboxyl carrier protein: Q9314_21640.
(2) Malonyl-CoA <=> Malonyl-[acyl-carrier protein]. Malonyl-CoA + Acyl-carrier protein <=> CoA + Malonyl-[acyl-carrier protein] (R01626, EC 2.3.1.39). Catalysed by [acyl-carrier-protein] S-malonyltransferase: fabD (Q9314_04450).
(3) From the substrate of step 1: Acetyl-CoA <=> Acetyl-[acyl-carrier protein]. Reaction R01624. No gene is listed for this step.
(4) Acetyl-[acyl-carrier protein] + Malonyl-[acyl-carrier protein] <=> Acetoacetyl-[acp]. Reaction R04355 (fabB, fabF, Q9314_18165, Q9314_18170), as in step 1 of module M00083.
  Alternative to steps 3-4: Acetyl-CoA + Malonyl-[acyl-carrier protein] <=> Acetoacetyl-[acp]. Acetyl-CoA + Malonyl-[acyl-carrier protein] <=> Acetoacetyl-[acp] + CoA + CO2 (R10707, EC 2.3.1.180). Catalysed by 3-oxoacyl-[acyl-carrier-protein] synthase III: Q9314_04100.

dTDP-L-Rha biosynthesis, Glc-1P => dTDP-L-Rha (module M00793, complete in this genome)
(1) D-Glucose 1-phosphate <=> dTDP-glucose. dTTP + D-Glucose 1-phosphate <=> Diphosphate + dTDP-glucose (R02328, EC 2.7.7.24). Catalysed by glucose-1-phosphate thymidylyltransferase: rfbA (Q9314_28555).
(2) dTDP-glucose <=> dTDP-4-oxo-6-deoxy-D-glucose. dTDP-glucose <=> dTDP-4-oxo-6-deoxy-D-glucose + H2O (R06513, EC 4.2.1.46). Catalysed by dTDP-glucose 4,6-dehydratase: Q9314_06660, Q9314_15345, rfbB (Q9314_28545).
(3) dTDP-4-oxo-6-deoxy-D-glucose <=> dTDP-4-dehydro-beta-L-rhamnose (R06514, EC 5.1.3.13). Catalysed by dTDP-4-dehydrorhamnose 3,5-epimerase: rfbC (Q9314_21390), rfbC (Q9314_28540).
(4) dTDP-4-dehydro-beta-L-rhamnose <=> dTDP-L-rhamnose. dTDP-L-rhamnose + NADP+ <=> dTDP-4-dehydro-beta-L-rhamnose + NADPH + H+ (R02777, EC 1.1.1.133). Catalysed by dTDP-4-dehydrorhamnose reductase: rfbD (Q9314_28550).

Lipoic acid biosynthesis, plants and bacteria, octanoyl-ACP => dihydrolipoyl-E2/H (module M00881, complete in this genome)
(1) Octanoyl-[acp] <=> [Lipoyl-carrier protein E2]-N6-octanoyl-L-lysine. Octanoyl-[acp] + Lipoyl-carrier protein E2 <=> [Lipoyl-carrier protein E2]-N6-octanoyl-L-lysine + Acyl-carrier protein (R12427, EC 2.3.1.181). Catalysed by lipoyl(octanoyl) transferase: lipB (Q9314_02180).
(2) [Lipoyl-carrier protein E2]-N6-octanoyl-L-lysine <=> Enzyme N6-(dihydrolipoyl)lysine. [Lipoyl-carrier protein E2]-N6-octanoyl-L-lysine + [Fe-S] cluster scaffold protein carrying a [4Fe-4S]2+ cluster + 2 S-Adenosyl-L-methionine + 2 Reduced [2Fe-2S] ferredoxin + 8 H+ <=> Enzyme N6-(dihydrolipoyl)lysine + [Fe-S] cluster scaffold protein + 2 Hydrogen sulfide + 4 Fe2+ + 2 L-Methionine + 2 5'-Deoxyadenosine + 2 Oxidized [2Fe-2S] ferredoxin (R12423, EC 2.8.1.8). Catalysed by lipoyl synthase: lipA (Q9314_00560), lipA (Q9314_22165).
(3) From the substrate of step 1: Octanoyl-[acp] <=> [Glycine cleavage system H]-N6-octanoyl-L-lysine. Octanoyl-[acp] + Glycine cleavage system H <=> [Glycine cleavage system H]-N6-octanoyl-L-lysine + Acyl-carrier protein (R12428, EC 2.3.1.181). Catalysed by lipoyl(octanoyl) transferase: lipB.
(4) [Glycine cleavage system H]-N6-octanoyl-L-lysine <=> Dihydrolipoylprotein. [Glycine cleavage system H]-N6-octanoyl-L-lysine + [Fe-S] cluster scaffold protein carrying a [4Fe-4S]2+ cluster + 2 S-Adenosyl-L-methionine + 2 Reduced [2Fe-2S] ferredoxin + 8 H+ <=> Dihydrolipoylprotein + [Fe-S] cluster scaffold protein + 2 Hydrogen sulfide + 4 Fe2+ + 2 L-Methionine + 2 5'-Deoxyadenosine + 2 Oxidized [2Fe-2S] ferredoxin (R12424, EC 2.8.1.8). Catalysed by lipoyl synthase: lipA.

Guanine ribonucleotide degradation, GMP => Urate (module M00959, complete in this genome)
(1) GMP <=> Guanosine. GMP + H2O <=> Guanosine + Orthophosphate (R01227, EC 3.1.3.5). Catalysed by 5'/3'-nucleotidase: surE; 5'-nucleotidase / UDP-sugar diphosphatase: Q9314_14750.
(2) Guanosine <=> Guanine. Guanosine + Orthophosphate <=> Guanine + alpha-D-Ribose 1-phosphate (R02147, EC 2.4.2.1). Catalysed by purine-nucleoside phosphorylase: Q9314_09965; purine-nucleoside/S-methyl-5'-thioadenosine phosphorylase / adenosine deaminase: pgeF.
(3) Guanine <=> Xanthine. Guanine + H2O <=> Xanthine + Ammonia (R01676, EC 3.5.4.3). Catalysed by guanine deaminase: guaD (Q9314_10155), guaD (Q9314_15985).
(4) Xanthine <=> Urate. Reaction R02103 (paoC, Q9314_24195, Q9314_24215, Q9314_20290, Q9314_24190, Q9314_24210, xdhA, xdhB, paoA, Q9314_24185, Q9314_24205), as in step 7 of module M00958.

Ectoine degradation, ectoine => aspartate (module M00919, complete in this genome)
(1) Ectoine <=> N(alpha)-Acetyl-L-2,4-diaminobutyrate. Ectoine + H2O <=> N(alpha)-Acetyl-L-2,4-diaminobutyrate (R09800, EC 3.5.4.44). Catalysed by ectoine hydrolase: doeA (Q9314_20900), Q9314_26735.
(2) N(alpha)-Acetyl-L-2,4-diaminobutyrate <=> L-2,4-Diaminobutanoate. N(alpha)-Acetyl-L-2,4-diaminobutyrate + H2O <=> L-2,4-Diaminobutanoate + Acetate (R09801, EC 3.5.1.125). Catalysed by N2-acetyl-L-2,4-diaminobutanoate deacetylase: doeB (Q9314_20905).
(3) L-2,4-Diaminobutanoate <=> L-Aspartate 4-semialdehyde. L-Glutamate + L-Aspartate 4-semialdehyde <=> 2-Oxoglutarate + L-2,4-Diaminobutanoate (R06977, EC 2.6.1.76). Catalysed by L-2,4-diaminobutyrate transaminase: Q9314_18875.
(4) L-Aspartate 4-semialdehyde <=> L-Aspartate. L-Aspartate 4-semialdehyde + NAD+ + H2O <=> L-Aspartate + NADH + H+ (R09805, EC 1.2.1.-). Catalysed by aspartate-semialdehyde dehydrogenase: Q9314_18880.

Serine biosynthesis, glycerate-3P => serine (module M00020, complete in this genome)
(1) 3-Phospho-D-glycerate <=> 3-Phosphonooxypyruvate. 3-Phospho-D-glycerate + NAD+ <=> 3-Phosphonooxypyruvate + NADH + H+ (R01513, EC 1.1.1.95). Catalysed by D-3-phosphoglycerate dehydrogenase / 2-oxoglutarate reductase: serA (Q9314_15100), Q9314_20035, Q9314_20820, Q9314_24070, Q9314_25300.
(2) 3-Phosphonooxypyruvate <=> O-Phospho-L-serine. O-Phospho-L-serine + 2-Oxoglutarate <=> 3-Phosphonooxypyruvate + L-Glutamate (R04173, EC 2.6.1.52). Catalysed by phosphoserine aminotransferase: Q9314_15095.
(3) O-Phospho-L-serine <=> L-Serine. O-Phospho-L-serine + H2O <=> L-Serine + Orthophosphate (R00582, EC 3.1.3.3). Catalysed by phosphoserine phosphatase: serB (Q9314_17720).

Phenylalanine biosynthesis, chorismate => phenylpyruvate => phenylalanine (module M00024, complete in this genome)
(1) Chorismate <=> Prephenate (R01715, EC 5.4.99.5). Catalysed by chorismate mutase: Q9314_12505.
(2) Prephenate <=> Phenylpyruvate. Prephenate <=> Phenylpyruvate + H2O + CO2 (R01373, EC 4.2.1.51). Catalysed by prephenate dehydratase: Q9314_08110.
(3) Phenylpyruvate <=> L-Phenylalanine. L-Phenylalanine + 2-Oxoglutarate <=> Phenylpyruvate + L-Glutamate (R00694, EC 2.6.1.1, 2.6.1.57, 2.6.1.9). Catalysed by aspartate aminotransferase: Q9314_11375, Q9314_16630, Q9314_23715; histidinol-phosphate aminotransferase: Q9314_05175, hisC; aromatic-amino-acid transaminase: Q9314_09645.

Tyrosine biosynthesis, chorismate => arogenate => tyrosine (module M00040, complete in this genome)
(1) Chorismate <=> Prephenate. Reaction R01715 (Q9314_12505), as in step 1 of module M00024.
(2) Prephenate <=> L-Arogenate. Oxaloacetate + L-Arogenate <=> L-Aspartate + Prephenate (R01731, EC 2.6.1.57). Catalysed by aromatic-amino-acid transaminase: Q9314_09645.
(3) L-Arogenate <=> L-Tyrosine. L-Arogenate + NAD+ <=> L-Tyrosine + CO2 + NADH + H+ (R00732, EC 1.3.1.43). Catalysed by cyclohexadieny/prephenate dehydrogenase: Q9314_13215.

Proline biosynthesis, glutamate => proline (module M00015, complete in this genome)
(1) L-Glutamate <=> L-Glutamyl 5-phosphate. ATP + L-Glutamate <=> ADP + L-Glutamyl 5-phosphate (R00239, EC 2.7.2.11). Catalysed by glutamate 5-kinase: proB (Q9314_10835).
(2) L-Glutamyl 5-phosphate <=> L-Glutamate 5-semialdehyde. L-Glutamate 5-semialdehyde + Orthophosphate + NADP+ <=> L-Glutamyl 5-phosphate + NADPH + H+ (R03313, EC 1.2.1.41). Catalysed by glutamate-5-semialdehyde dehydrogenase: Q9314_10830.
(3) L-Glutamate 5-semialdehyde <=> (S)-1-Pyrroline-5-carboxylate. L-Glutamate 5-semialdehyde <=> (S)-1-Pyrroline-5-carboxylate + H2O (R03314). Non-enzymatic.
(4) (S)-1-Pyrroline-5-carboxylate <=> L-Proline. L-Proline + NADP+ <=> (S)-1-Pyrroline-5-carboxylate + NADPH + H+ (R01251, EC 1.5.1.2). Catalysed by pyrroline-5-carboxylate reductase: proC (Q9314_16550), Q9314_19750, proC (Q9314_19840), Q9314_23645.

Propanoyl-CoA metabolism, propanoyl-CoA => succinyl-CoA (module M00741, complete in this genome)
(1) Propanoyl-CoA <=> (S)-Methylmalonyl-CoA. ATP + Propanoyl-CoA + HCO3- <=> ADP + Orthophosphate + (S)-Methylmalonyl-CoA (R01859, EC 6.4.1.3). Catalysed by propionyl-CoA carboxylase alpha subunit: Q9314_02190; propionyl-CoA carboxylase beta subunit: Q9314_02235; acetyl-CoA/propionyl-CoA/long-chain acyl-CoA carboxylase, biotin carboxylase, biotin carboxyl carrier protein: Q9314_21640.
(2) (S)-Methylmalonyl-CoA <=> (R)-Methylmalonyl-CoA. (R)-Methylmalonyl-CoA <=> (S)-Methylmalonyl-CoA (R02765, EC 5.1.99.1). Catalysed by methylmalonyl-CoA/ethylmalonyl-CoA epimerase: mce (Q9314_03610).
(3) (R)-Methylmalonyl-CoA <=> Succinyl-CoA (R00833, EC 5.4.99.2). Catalysed by methylmalonyl-CoA mutase: Q9314_05930, scpA (Q9314_05935).

Betaine biosynthesis, choline => betaine (module M00555, complete in this genome)
(1) Choline <=> Betaine aldehyde. Choline + Acceptor <=> Betaine aldehyde + Reduced acceptor (R01025, EC 1.1.99.1). Catalysed by choline dehydrogenase: betA (Q9314_06070).
(2) Betaine aldehyde <=> Betaine. Betaine aldehyde + NAD+ + H2O <=> Betaine + NADH + 2 H+ (R02565, EC 1.2.1.8). Catalysed by betaine-aldehyde dehydrogenase: betB (Q9314_06060), Q9314_24795. Alternatively: Betaine aldehyde + NADP+ + H2O <=> Betaine + NADPH + 2 H+ (R02566, EC 1.2.1.8). Catalysed by betaine-aldehyde dehydrogenase: betB, Q9314_24795.

Phosphatidylcholine (PC) biosynthesis, PE => PC (module M00091, complete in this genome)
(1) Phosphatidylethanolamine <=> Phosphatidyl-N-methylethanolamine. S-Adenosyl-L-methionine + Phosphatidylethanolamine <=> S-Adenosyl-L-homocysteine + Phosphatidyl-N-methylethanolamine (R02056, EC 2.1.1.17). Catalysed by phosphatidylethanolamine/phosphatidyl-N-methylethanolamine N-methyltransferase: Q9314_09510, Q9314_20230.
(2) Phosphatidyl-N-methylethanolamine <=> Phosphatidyl-N-dimethylethanolamine. S-Adenosyl-L-methionine + Phosphatidyl-N-methylethanolamine <=> S-Adenosyl-L-homocysteine + Phosphatidyl-N-dimethylethanolamine (R03424, EC 2.1.1.71). Catalysed by phosphatidylethanolamine/phosphatidyl-N-methylethanolamine N-methyltransferase: Q9314_09510, Q9314_20230.
(3) Phosphatidyl-N-dimethylethanolamine <=> Phosphatidylcholine. S-Adenosyl-L-methionine + Phosphatidyl-N-dimethylethanolamine <=> S-Adenosyl-L-homocysteine + Phosphatidylcholine (R01320, EC 2.1.1.71). Catalysed by phosphatidylethanolamine/phosphatidyl-N-methylethanolamine N-methyltransferase: Q9314_09510, Q9314_20230.

Phosphatidylethanolamine (PE) biosynthesis, PA => PS => PE (module M00093, complete in this genome)
(1) Phosphatidate <=> CDP-diacylglycerol. CTP + Phosphatidate <=> Diphosphate + CDP-diacylglycerol (R01799, EC 2.7.7.41). Catalysed by phosphatidate cytidylyltransferase: Q9314_01875, Q9314_21910.
(2) CDP-diacylglycerol <=> Phosphatidylserine. CDP-diacylglycerol + L-Serine <=> CMP + Phosphatidylserine (R01800, EC 2.7.8.8). Catalysed by CDP-diacylglycerol---serine O-phosphatidyltransferase: pssA (Q9314_04545).
(3) Phosphatidylserine <=> Phosphatidylethanolamine. Phosphatidylserine <=> Phosphatidylethanolamine + CO2 (R02055, EC 4.1.1.65). Catalysed by phosphatidylserine decarboxylase: Q9314_04550.

Arginine biosynthesis, ornithine => arginine (module M00844, complete in this genome)
(1) Carbamoyl phosphate + L-Ornithine <=> L-Citrulline. Carbamoyl phosphate + L-Ornithine <=> Orthophosphate + L-Citrulline (R01398, EC 2.1.3.3). Catalysed by ornithine carbamoyltransferase: argF (Q9314_08615), argF (Q9314_12205).
(2) L-Citrulline + L-Aspartate <=> N-(L-Arginino)succinate. ATP + L-Citrulline + L-Aspartate <=> AMP + Diphosphate + N-(L-Arginino)succinate (R01954, EC 6.3.4.5). Catalysed by argininosuccinate synthase: Q9314_12565.
(3) N-(L-Arginino)succinate <=> L-Arginine + Fumarate. N-(L-Arginino)succinate <=> Fumarate + L-Arginine (R01086, EC 4.3.2.1). Catalysed by argininosuccinate lyase: argH (Q9314_13150).

Cysteine biosynthesis, serine => cysteine (module M00021, complete in this genome)
(1) L-Serine <=> O-Acetyl-L-serine. L-Serine + Acetyl-CoA <=> O-Acetyl-L-serine + CoA (R00586, EC 2.3.1.30). Catalysed by serine O-acetyltransferase: cysE (Q9314_01960), cysE (Q9314_13685).
(2) O-Acetyl-L-serine + Hydrogen sulfide <=> L-Cysteine. O-Acetyl-L-serine + Hydrogen sulfide <=> L-Cysteine + Acetate (R00897, EC 2.5.1.47). Catalysed by cysteine synthase: Q9314_00775, cysK (Q9314_09475).

Polyamine biosynthesis, arginine => ornithine => putrescine (module M00134, complete in this genome)
(1) L-Arginine <=> L-Ornithine. L-Arginine + H2O <=> L-Ornithine + Urea (R00551, EC 3.5.3.1). Catalysed by arginase: rocF (Q9314_13465).
(2) L-Ornithine <=> Putrescine. L-Ornithine <=> Putrescine + CO2 (R00670, EC 4.1.1.17). Catalysed by ornithine decarboxylase: odc2 (Q9314_14425).

Glutathione biosynthesis, glutamate => glutathione (module M00118, complete in this genome)
(1) L-Glutamate <=> gamma-L-Glutamyl-L-cysteine. ATP + L-Glutamate + L-Cysteine <=> ADP + Orthophosphate + gamma-L-Glutamyl-L-cysteine (R00894, EC 6.3.2.2). Catalysed by glutamate---cysteine ligase: Q9314_07055.
(2) gamma-L-Glutamyl-L-cysteine <=> Glutathione. ATP + gamma-L-Glutamyl-L-cysteine + Glycine <=> ADP + Orthophosphate + Glutathione (R00497, EC 6.3.2.3). Catalysed by glutathione synthase: gshB (Q9314_09490).

Phosphate acetyltransferase-acetate kinase pathway, acetyl-CoA => acetate (module M00579, complete in this genome)
(1) Acetyl-CoA <=> Acetyl phosphate. Acetyl-CoA + Orthophosphate <=> CoA + Acetyl phosphate (R00230, EC 2.3.1.8). Catalysed by phosphate acetyltransferase: Q9314_12280.
(2) Acetyl phosphate <=> Acetate. ATP + Acetate <=> ADP + Acetyl phosphate (R00315, EC 2.7.2.1). Catalysed by acetate kinase: Q9314_12285.

CAM (Crassulacean acid metabolism), light (module M00169, complete in this genome)
(1) (S)-Malate <=> Pyruvate + CO2. (S)-Malate + NADP+ <=> Pyruvate + CO2 + NADPH + H+ (R00216, EC 1.1.1.40). Catalysed by malate dehydrogenase (oxaloacetate-decarboxylating)(NADP+): Q9314_09270, Q9314_18670.
(2) Pyruvate <=> Phosphoenolpyruvate. ATP + Pyruvate + Orthophosphate <=> AMP + Phosphoenolpyruvate + Diphosphate (R00206, EC 2.7.9.1). Catalysed by pyruvate, orthophosphate dikinase: ppdK (Q9314_06275).

Proline degradation, proline => glutamate (module M00970, complete in this genome)
(1) L-Proline <=> (S)-1-Pyrroline-5-carboxylate. L-Proline + Quinone <=> (S)-1-Pyrroline-5-carboxylate + Hydroquinone (R01253, EC 1.5.5.2). Catalysed by RHH-type transcriptional regulator, proline utilization regulon repressor / proline dehydrogenase / delta 1-pyrroline-5-carboxylate dehydrogenase: putA (Q9314_22330).
(2) (S)-1-Pyrroline-5-carboxylate <=> L-Glutamate 5-semialdehyde. L-Glutamate 5-semialdehyde <=> (S)-1-Pyrroline-5-carboxylate + H2O (R03314). Non-enzymatic.
(3) L-Glutamate 5-semialdehyde <=> L-Glutamate. L-Glutamate 5-semialdehyde + NADP+ + H2O <=> L-Glutamate + NADPH + H+ (R13148, EC 1.2.1.88). Catalysed by RHH-type transcriptional regulator, proline utilization regulon repressor / proline dehydrogenase / delta 1-pyrroline-5-carboxylate dehydrogenase: putA.

GDP-L-Fuc biosynthesis, GDP-Man => GDP-L-Fuc (module M01016, complete in this genome)
(1) GDP-mannose <=> GDP-4-dehydro-6-deoxy-D-mannose. GDP-mannose <=> GDP-4-dehydro-6-deoxy-D-mannose + H2O (R00888, EC 4.2.1.47). Catalysed by GDPmannose 4,6-dehydratase: gmd (Q9314_21350).
(2) GDP-4-dehydro-6-deoxy-D-mannose <=> GDP-L-fucose. GDP-L-fucose + NADP+ <=> GDP-4-dehydro-6-deoxy-D-mannose + NADPH + H+ (R05692, EC 1.1.1.271). Catalysed by GDP-L-fucose synthase: Q9314_21355.

UDP-Galf biosynthesis, UDP-Glc => UDP-Galf (module M01004, complete in this genome)
(1) UDP-glucose <=> UDP-alpha-D-galactose (R00291, EC 5.1.3.2). Catalysed by UDP-glucose 4-epimerase: galE (Q9314_08330).
(2) UDP-alpha-D-galactose <=> UDP-alpha-D-galactofuranose (R00505, EC 5.4.99.9). Catalysed by UDP-galactopyranose mutase: glf (Q9314_07710).

beta-Oxidation (module M00087, partly present)
(1) Palmitoyl-CoA <=> trans-Hexadec-2-enoyl-CoA. Palmitoyl-CoA + FAD <=> trans-Hexadec-2-enoyl-CoA + FADH2 (R01279, EC 1.3.8.7). Catalysed by acyl-CoA dehydrogenase: Q9314_17065.
(2) trans-Hexadec-2-enoyl-CoA <=> (S)-3-Hydroxyhexadecanoyl-CoA. (S)-3-Hydroxyhexadecanoyl-CoA <=> trans-Hexadec-2-enoyl-CoA + H2O (R04738, EC 4.2.1.17). Catalysed by enoyl-CoA hydratase: Q9314_09390; 3-hydroxyacyl-CoA dehydrogenase / enoyl-CoA hydratase / 3-hydroxybutyryl-CoA epimerase: Q9314_08520.
(3) (S)-3-Hydroxyhexadecanoyl-CoA <=> 3-Oxopalmitoyl-CoA. (S)-3-Hydroxyhexadecanoyl-CoA + NAD+ <=> 3-Oxopalmitoyl-CoA + NADH + H+ (R04737, EC 1.1.1.35). Catalysed by 3-hydroxyacyl-CoA dehydrogenase / enoyl-CoA hydratase / 3-hydroxybutyryl-CoA epimerase: Q9314_08520; 3-hydroxyacyl-CoA dehydrogenase: Q9314_27135.
(4) 3-Oxopalmitoyl-CoA <=> Tetradecanoyl-CoA + Acetyl-CoA. Reaction R03991. No gene is listed for this step.
(5) Tetradecanoyl-CoA <=> trans-Tetradec-2-enoyl-CoA. Tetradecanoyl-CoA + FAD <=> trans-Tetradec-2-enoyl-CoA + FADH2 (R03990, EC 1.3.8.7). Catalysed by acyl-CoA dehydrogenase: Q9314_17065.
(6) trans-Tetradec-2-enoyl-CoA <=> (S)-3-Hydroxytetradecanoyl-CoA. (S)-3-Hydroxytetradecanoyl-CoA <=> trans-Tetradec-2-enoyl-CoA + H2O (R04740, EC 4.2.1.17). Catalysed by enoyl-CoA hydratase: Q9314_09390; 3-hydroxyacyl-CoA dehydrogenase / enoyl-CoA hydratase / 3-hydroxybutyryl-CoA epimerase: Q9314_08520.
(7) (S)-3-Hydroxytetradecanoyl-CoA <=> 3-Oxotetradecanoyl-CoA. (S)-3-Hydroxytetradecanoyl-CoA + NAD+ <=> 3-Oxotetradecanoyl-CoA + NADH (R04739, EC 1.1.1.35). Catalysed by 3-hydroxyacyl-CoA dehydrogenase / enoyl-CoA hydratase / 3-hydroxybutyryl-CoA epimerase: Q9314_08520; 3-hydroxyacyl-CoA dehydrogenase: Q9314_27135.
(8) 3-Oxotetradecanoyl-CoA <=> Lauroyl-CoA + Acetyl-CoA. Reaction R03858. No gene is listed for this step.
(9) Lauroyl-CoA <=> 2-trans-Dodecenoyl-CoA. Lauroyl-CoA + FAD <=> 2-trans-Dodecenoyl-CoA + FADH2 (R03857, EC 1.3.8.7). Catalysed by acyl-CoA dehydrogenase: Q9314_17065.
(10) 2-trans-Dodecenoyl-CoA <=> (S)-3-Hydroxydodecanoyl-CoA. (S)-3-Hydroxydodecanoyl-CoA <=> 2-trans-Dodecenoyl-CoA + H2O (R04170, EC 4.2.1.17). Catalysed by enoyl-CoA hydratase: Q9314_09390; 3-hydroxyacyl-CoA dehydrogenase / enoyl-CoA hydratase / 3-hydroxybutyryl-CoA epimerase: Q9314_08520.
(11) (S)-3-Hydroxydodecanoyl-CoA <=> 3-Oxododecanoyl-CoA. (S)-3-Hydroxydodecanoyl-CoA + NAD+ <=> 3-Oxododecanoyl-CoA + NADH + H+ (R04741, EC 1.1.1.35). Catalysed by 3-hydroxyacyl-CoA dehydrogenase / enoyl-CoA hydratase / 3-hydroxybutyryl-CoA epimerase: Q9314_08520; 3-hydroxyacyl-CoA dehydrogenase: Q9314_27135.
(12) 3-Oxododecanoyl-CoA <=> Decanoyl-CoA + Acetyl-CoA. Reaction R04742. No gene is listed for this step.
(13) Decanoyl-CoA <=> trans-Dec-2-enoyl-CoA. Decanoyl-CoA + FAD <=> trans-Dec-2-enoyl-CoA + FADH2 (R04754, EC 1.3.8.7). Catalysed by acyl-CoA dehydrogenase: Q9314_17065.
(14) trans-Dec-2-enoyl-CoA <=> (S)-Hydroxydecanoyl-CoA. (S)-Hydroxydecanoyl-CoA <=> trans-Dec-2-enoyl-CoA + H2O (R04744, EC 4.2.1.17). Catalysed by enoyl-CoA hydratase: Q9314_09390; 3-hydroxyacyl-CoA dehydrogenase / enoyl-CoA hydratase / 3-hydroxybutyryl-CoA epimerase: Q9314_08520.
(15) (S)-Hydroxydecanoyl-CoA <=> 3-Oxodecanoyl-CoA. (S)-Hydroxydecanoyl-CoA + NAD+ <=> 3-Oxodecanoyl-CoA + NADH + H+ (R04743, EC 1.1.1.35). Catalysed by 3-hydroxyacyl-CoA dehydrogenase: Q9314_27135.
(16) 3-Oxodecanoyl-CoA <=> Octanoyl-CoA + Acetyl-CoA. Reaction R03778. No gene is listed for this step.
(17) Octanoyl-CoA <=> trans-Oct-2-enoyl-CoA. Octanoyl-CoA + FAD <=> trans-Oct-2-enoyl-CoA + FADH2 (R03777, EC 1.3.8.7). Catalysed by acyl-CoA dehydrogenase: Q9314_17065.
(18) trans-Oct-2-enoyl-CoA <=> (S)-3-Hydroxyoctanoyl-CoA. (S)-3-Hydroxyoctanoyl-CoA <=> trans-Oct-2-enoyl-CoA + H2O (R04746, EC 4.2.1.17). Catalysed by enoyl-CoA hydratase: Q9314_09390; 3-hydroxyacyl-CoA dehydrogenase / enoyl-CoA hydratase / 3-hydroxybutyryl-CoA epimerase: Q9314_08520.
(19) (S)-3-Hydroxyoctanoyl-CoA <=> 3-Oxooctanoyl-CoA. (S)-3-Hydroxyoctanoyl-CoA + NAD+ <=> 3-Oxooctanoyl-CoA + NADH + H+ (R04745, EC 1.1.1.35). Catalysed by 3-hydroxyacyl-CoA dehydrogenase / enoyl-CoA hydratase / 3-hydroxybutyryl-CoA epimerase: Q9314_08520; 3-hydroxyacyl-CoA dehydrogenase: Q9314_27135.
(20) 3-Oxooctanoyl-CoA <=> Hexanoyl-CoA + Acetyl-CoA. Reaction R04747. No gene is listed for this step.
(21) Hexanoyl-CoA <=> trans-Hex-2-enoyl-CoA. Hexanoyl-CoA + FAD <=> trans-Hex-2-enoyl-CoA + FADH2 (R04751, EC 1.3.8.7). Catalysed by acyl-CoA dehydrogenase: Q9314_17065.
(22) trans-Hex-2-enoyl-CoA <=> (S)-Hydroxyhexanoyl-CoA. (S)-Hydroxyhexanoyl-CoA <=> trans-Hex-2-enoyl-CoA + H2O (R04749, EC 4.2.1.17). Catalysed by enoyl-CoA hydratase: Q9314_09390; 3-hydroxyacyl-CoA dehydrogenase / enoyl-CoA hydratase / 3-hydroxybutyryl-CoA epimerase: Q9314_08520.
(23) (S)-Hydroxyhexanoyl-CoA <=> 3-Oxohexanoyl-CoA. (S)-Hydroxyhexanoyl-CoA + NAD+ <=> 3-Oxohexanoyl-CoA + NADH + H+ (R04748, EC 1.1.1.35). Catalysed by 3-hydroxyacyl-CoA dehydrogenase / enoyl-CoA hydratase / 3-hydroxybutyryl-CoA epimerase: Q9314_08520; 3-hydroxyacyl-CoA dehydrogenase: Q9314_27135.
(24) 3-Oxohexanoyl-CoA <=> Butanoyl-CoA + Acetyl-CoA. Acetyl-CoA + Butanoyl-CoA <=> CoA + 3-Oxohexanoyl-CoA (R01177, EC 2.3.1.9). Catalysed by acetyl-CoA C-acetyltransferase: Q9314_06550, Q9314_08515, Q9314_11570, Q9314_12165, Q9314_25515, Q9314_26955.
(25) Butanoyl-CoA <=> Crotonoyl-CoA. Butanoyl-CoA + FAD <=> FADH2 + Crotonoyl-CoA (R01175, EC 1.3.8.7). Catalysed by acyl-CoA dehydrogenase: Q9314_17065.
(26) Crotonoyl-CoA <=> (S)-3-Hydroxybutanoyl-CoA. (S)-3-Hydroxybutanoyl-CoA <=> Crotonoyl-CoA + H2O (R03026, EC 4.2.1.150, 4.2.1.17). Catalysed by enoyl-CoA hydratase: Q9314_09390; short-chain-enoyl-CoA hydratase: Q9314_14135; 3-hydroxyacyl-CoA dehydrogenase / enoyl-CoA hydratase / 3-hydroxybutyryl-CoA epimerase: Q9314_08520.
(27) (S)-3-Hydroxybutanoyl-CoA <=> Acetoacetyl-CoA. (S)-3-Hydroxybutanoyl-CoA + NAD+ <=> Acetoacetyl-CoA + NADH + H+ (R01975, EC 1.1.1.35). Catalysed by 3-hydroxyacyl-CoA dehydrogenase / enoyl-CoA hydratase / 3-hydroxybutyryl-CoA epimerase: Q9314_08520; 3-hydroxyacyl-CoA dehydrogenase: Q9314_27135.
(28) Acetoacetyl-CoA <=> Acetyl-CoA. 2 Acetyl-CoA <=> CoA + Acetoacetyl-CoA (R00238, EC 2.3.1.9). Catalysed by acetyl-CoA C-acetyltransferase: Q9314_06550, Q9314_08515, Q9314_11570, Q9314_12165, Q9314_25515, Q9314_26955.

Cobalamin biosynthesis, anaerobic, uroporphyrinogen III => sirohydrochlorin => cobyrinate a,c-diamide (module M00924, partly present)
(1) Uroporphyrinogen III <=> Precorrin 2. Reaction R03194 (cysG, cobA), as in step 1 of module M00925.
(2) Precorrin 2 <=> Sirohydrochlorin. Precorrin 2 + NAD+ <=> Sirohydrochlorin + NADH + H+ (R03947, EC 1.3.1.76). Catalysed by uroporphyrin-III C-methyltransferase / precorrin-2 dehydrogenase / sirohydrochlorin ferrochelatase: cysG.
(3) Sirohydrochlorin <=> Cobalt-sirohydrochlorin. Reaction R05807. No gene is listed for this step.
(4) Cobalt-sirohydrochlorin <=> Cobalt-factor III. Cobalt-sirohydrochlorin + S-Adenosyl-L-methionine <=> Cobalt-factor III + S-Adenosyl-L-homocysteine (R05808, EC 2.1.1.151). Catalysed by precorrin-2/cobalt-factor-2 C20-methyltransferase: Q9314_11430.
(5) Cobalt-factor III <=> Cobalt-precorrin 4. S-Adenosyl-L-methionine + Cobalt-factor III + Reduced acceptor <=> S-Adenosyl-L-homocysteine + Cobalt-precorrin 4 + Acceptor (R11580, EC 2.1.1.272). Catalysed by precorrin-3B C17-methyltransferase / cobalt-factor III methyltransferase: Q9314_11435.
(6) Cobalt-precorrin 4 <=> Cobalt-precorrin 5A. Cobalt-precorrin 4 + S-Adenosyl-L-methionine <=> Cobalt-precorrin 5A + S-Adenosyl-L-homocysteine (R05810, EC 2.1.1.271). Catalysed by precorrin-4/cobalt-precorrin-4 C11-methyltransferase: cobM.
(7) Cobalt-precorrin 5A <=> Cobalt-precorrin 5B. Cobalt-precorrin 5A + H2O <=> Cobalt-precorrin 5B + Acetaldehyde (R07772, EC 3.7.1.12). Catalysed by cobalt-precorrin 5A hydrolase: Q9314_18115.
(8) Cobalt-precorrin 5B <=> Cobalt-precorrin 6. Reaction R07773. No gene is listed for this step.
(9) Cobalt-precorrin 6 <=> Cobalt-dihydro-precorrin 6. Cobalt-precorrin 6 + NADH + H+ <=> Cobalt-dihydro-precorrin 6 + NAD+ (R05812, EC 1.3.1.106). Catalysed by precorrin-6A/cobalt-precorrin-6A reductase: Q9314_11440.
(10) Cobalt-dihydro-precorrin 6 <=> Cobalt-precorrin 7. Cobalt-dihydro-precorrin 6 + S-Adenosyl-L-methionine <=> Cobalt-precorrin 7 + S-Adenosyl-L-homocysteine + CO2 (R07774, EC 2.1.1.196). Catalysed by precorrin-6B C5,15-methyltransferase / cobalt-precorrin-6B C5,C15-methyltransferase: cbiE.
(11) Cobalt-precorrin 7 <=> Cobalt-precorrin 8. Cobalt-precorrin 7 + S-Adenosyl-L-methionine <=> Cobalt-precorrin 8 + S-Adenosyl-L-homocysteine (R07775, EC 2.1.1.289). Catalysed by precorrin-6B C5,15-methyltransferase / cobalt-precorrin-6B C5,C15-methyltransferase: cbiE.
(12) Cobalt-precorrin 8 <=> Cobyrinate (R05814, EC 5.4.99.60). Catalysed by precorrin-8X/cobalt-precorrin-8 methylmutase: Q9314_11425.
(13) Cobyrinate <=> Cob(II)yrinate a,c diamide. Cobyrinate + 2 L-Glutamine + 2 ATP + 2 H2O <=> Cob(II)yrinate a,c diamide + 2 L-Glutamate + 2 ADP + 2 Orthophosphate (R05815, EC 6.3.5.11). Catalysed by cobyrinic acid a,c-diamide synthase: Q9314_18125.

Heme biosynthesis, plants and bacteria, glutamate => heme (module M00121, partly present)
(1) L-Glutamate <=> L-Glutamyl-tRNA(Glu). tRNA(Glu) + L-Glutamate + ATP <=> L-Glutamyl-tRNA(Glu) + Diphosphate + AMP (R05578, EC 6.1.1.17). Catalysed by glutamyl-tRNA synthetase: gltX (Q9314_14280).
(2) L-Glutamyl-tRNA(Glu) <=> (S)-4-Amino-5-oxopentanoate. Reaction R04109. No gene is listed for this step.
(3) (S)-4-Amino-5-oxopentanoate <=> 5-Aminolevulinate. 5-Aminolevulinate <=> (S)-4-Amino-5-oxopentanoate (R02272, EC 5.4.3.8). Catalysed by glutamate-1-semialdehyde 2,1-aminomutase: Q9314_21375, Q9314_22560.
(4) 5-Aminolevulinate <=> Porphobilinogen. 2 5-Aminolevulinate <=> Porphobilinogen + 2 H2O (R00036, EC 4.2.1.24). Catalysed by porphobilinogen synthase: hemB (Q9314_04185).
(5) Porphobilinogen <=> Hydroxymethylbilane. 4 Porphobilinogen + H2O <=> Hydroxymethylbilane + 4 Ammonia (R00084, EC 2.5.1.61). Catalysed by hydroxymethylbilane synthase: hemC (Q9314_12690).
(6) Hydroxymethylbilane <=> Uroporphyrinogen III. Hydroxymethylbilane <=> Uroporphyrinogen III + H2O (R03165, EC 4.2.1.75). Catalysed by uroporphyrinogen-III synthase: Q9314_12685.
(7) Uroporphyrinogen III <=> Coproporphyrinogen III. Uroporphyrinogen III <=> Coproporphyrinogen III + 4 CO2 (R03197, EC 4.1.1.37). Catalysed by uroporphyrinogen decarboxylase: hemE (Q9314_10605).
(8) Coproporphyrinogen III <=> Protoporphyrinogen IX. Coproporphyrinogen III + Oxygen <=> Protoporphyrinogen IX + 2 CO2 + 2 H2O (R03220, EC 1.3.3.3). Catalysed by coproporphyrinogen III oxidase: hemF (Q9314_16360). Alternatively: Coproporphyrinogen III + 2 S-Adenosyl-L-methionine <=> Protoporphyrinogen IX + 2 CO2 + 2 L-Methionine + 2 5'-Deoxyadenosine (R06895, EC 1.3.98.3). Catalysed by oxygen-independent coproporphyrinogen III oxidase: hemN (Q9314_18150).
(9) Protoporphyrinogen IX <=> Protoporphyrin. Protoporphyrinogen IX + 3 Acceptor <=> Protoporphyrin + 3 Reduced acceptor (R12605, EC 1.3.99.-). Catalysed by protoporphyrinogen IX oxidase: hemJ (Q9314_10610), Q9314_21275.
(10) Protoporphyrin <=> Heme. Protoporphyrin + Fe2+ <=> Heme + 2 H+ (R00310, EC 4.98.1.1). Catalysed by protoporphyrin/coproporphyrin ferrochelatase: hemH (Q9314_14745).

KDO2-lipid A biosynthesis, Raetz pathway, LpxL-LpxM type (module M00060, partly present)
(1) UDP-N-acetyl-alpha-D-glucosamine <=> UDP-3-O-(3-hydroxytetradecanoyl)-N-acetylglucosamine. (3R)-3-Hydroxytetradecanoyl-[acyl-carrier protein] + UDP-N-acetyl-alpha-D-glucosamine <=> Acyl-carrier protein + UDP-3-O-(3-hydroxytetradecanoyl)-N-acetylglucosamine (R04567, EC 2.3.1.129). Catalysed by UDP-N-acetylglucosamine acyltransferase: lpxA (Q9314_01850).
(2) UDP-3-O-(3-hydroxytetradecanoyl)-N-acetylglucosamine <=> UDP-3-O-(3-hydroxytetradecanoyl)-D-glucosamine. UDP-3-O-(3-hydroxytetradecanoyl)-N-acetylglucosamine + H2O <=> UDP-3-O-(3-hydroxytetradecanoyl)-D-glucosamine + Acetate (R04587, EC 3.5.1.108). Catalysed by UDP-3-O-[3-hydroxymyristoyl] N-acetylglucosamine deacetylase: lpxC (Q9314_17440).
(3) UDP-3-O-(3-hydroxytetradecanoyl)-D-glucosamine <=> UDP-2,3-bis(3-hydroxytetradecanoyl)glucosamine. UDP-3-O-(3-hydroxytetradecanoyl)-D-glucosamine + (3R)-3-Hydroxytetradecanoyl-[acyl-carrier protein] <=> UDP-2,3-bis(3-hydroxytetradecanoyl)glucosamine + Acyl-carrier protein (R04550, EC 2.3.1.191). Catalysed by UDP-3-O-[3-hydroxymyristoyl] glucosamine N-acyltransferase: lpxD (Q9314_01860).
(4) UDP-2,3-bis(3-hydroxytetradecanoyl)glucosamine <=> Lipid X. UDP-2,3-bis(3-hydroxytetradecanoyl)glucosamine + H2O <=> UMP + Lipid X (R04549, EC 3.6.1.54). Catalysed by UDP-2,3-diacylglucosamine hydrolase: lpxI (Q9314_01845).
(5) UDP-2,3-bis(3-hydroxytetradecanoyl)glucosamine + Lipid X <=> Lipid A disaccharide. UDP-2,3-bis(3-hydroxytetradecanoyl)glucosamine + Lipid X <=> UDP + Lipid A disaccharide (R04606, EC 2.4.1.182). Catalysed by lipid-A-disaccharide synthase: lpxB (Q9314_01840).
(6) Lipid A disaccharide <=> 2,3,2'3'-Tetrakis(3-hydroxytetradecanoyl)-D-glucosaminyl-1,6-beta-D-glucosamine 1,4'-bisphosphate. ATP + Lipid A disaccharide <=> ADP + 2,3,2'3'-Tetrakis(3-hydroxytetradecanoyl)-D-glucosaminyl-1,6-beta-D-glucosamine 1,4'-bisphosphate (R04657, EC 2.7.1.130). Catalysed by tetraacyldisaccharide 4'-kinase: lpxK (Q9314_06830).
(7) 2,3,2'3'-Tetrakis(3-hydroxytetradecanoyl)-D-glucosaminyl-1,6-beta-D-glucosamine 1,4'-bisphosphate <=> 3-Deoxy-D-manno-octulosonyl-lipid IV(A). 2,3,2'3'-Tetrakis(3-hydroxytetradecanoyl)-D-glucosaminyl-1,6-beta-D-glucosamine 1,4'-bisphosphate + CMP-3-deoxy-D-manno-octulosonate <=> 3-Deoxy-D-manno-octulosonyl-lipid IV(A) + CMP (R04658, EC 2.4.99.12). Catalysed by 3-deoxy-D-manno-octulosonic-acid transferase: waaA (Q9314_06840).
(8) 3-Deoxy-D-manno-octulosonyl-lipid IV(A) <=> KDO2-lipid IVA. 3-Deoxy-D-manno-octulosonyl-lipid IV(A) + CMP-3-deoxy-D-manno-octulosonate <=> KDO2-lipid IVA + CMP (R05074, EC 2.4.99.13). Catalysed by 3-deoxy-D-manno-octulosonic-acid transferase: waaA.
(9) KDO2-lipid IVA <=> Lauroyl-KDO2-lipid IV(A). Dodecanoyl-[acyl-carrier protein] + KDO2-lipid IVA <=> Lauroyl-KDO2-lipid IV(A) + Acyl-carrier protein (R05146, EC 2.3.1.241). Catalysed by Kdo2-lipid IVA lauroyltransferase/acyltransferase: Q9314_18180.
(10) Lauroyl-KDO2-lipid IV(A) <=> KDO2-lipid A. Reaction R05075. No gene is listed for this step.

Methionine biosynthesis, aspartate => homoserine => methionine (module M00017, partly present)
(1) L-Aspartate <=> 4-Phospho-L-aspartate. Reaction R00480 (Q9314_13565), as in step 1 of module M00016.
(2) 4-Phospho-L-aspartate <=> L-Aspartate 4-semialdehyde. Reaction R02291 (Q9314_10730), as in step 2 of module M00016.
(3) L-Aspartate 4-semialdehyde <=> L-Homoserine. Reaction R01773 (Q9314_01130), as in step 3 of module M00018. Alternatively: Reaction R01775 (Q9314_01130), as in step 3 of module M00018.
